A KEGG organism pathway
Organism: Colwellia sp. Arc7-D (Prokaryotes > Bacteria > other Gammaproteobacteria > Colwellia)
Derived from the reference map by orthology, which does not show that the pathway is active here.
Only part of this genome's gene assignments is listed here.

Genes
  ffs (DBO93_04755): signal recognition particle 4.5S RNA [K01983]
  DBO93_01320: protein-export chaperone SecB [K03071]
  secF (DBO93_12975): preprotein translocase subunit SecF [K03074]
  lepB (DBO93_12810): signal peptidase I [K03100; EC 3.4.21.89]
  lepB (DBO93_15010): signal peptidase I [K03100; EC 3.4.21.89]
  tatC (DBO93_18200): sec-independent protein translocase protein TatC [K03118]
  DBO93_18640: membrane protein insertase YidC [K03217]

The pathway described above: Protein export - Colwellia sp. Arc7-D
KEGG pathway cola03060
Class: Genetic Information Processing > Folding, sorting and degradation
